Transport, flagella in an organism or community that the file does not name
Subsystem of iRC1080-Chapman3 (JamesOrr270/computational_approaches_to_biology), a genome-scale metabolic model of an organism or community that the file does not name. It holds 7 reactions and 6 genes.

- Nicotinamide adenine dinucleotide phosphate - reduced [cytosol] <-> Nicotinamide adenine dinucleotide phosphate - reduced [flagellum]. NADPH transport, flagella, no gene assigned.
- Nicotinamide adenine dinucleotide phosphate [cytosol] <-> Nicotinamide adenine dinucleotide phosphate [flagellum]. NADP transport, flagella, no gene assigned.
- Oxaloacetate [cytosol] <-> Oxaloacetate [flagellum]. oxaloacetate transport via diffusion, flagellum (EC 5.3.2.2), no gene assigned.
- beta-D-Fructose 1,6-bisphosphate [cytosol] <-> beta-D-Fructose 1,6-bisphosphate [flagellum]. fdp transport, flagellar, no gene assigned.
- H2O [cytosol] <-> H2O [flagellum]. H2O periplasm transport, encoded by CRv4_Au5.s12.g4049.t1 or CRv4_Au5.s17.g7269.t1.
- H+ [cytosol] + Phosphate [cytosol] <-> H+ [flagellum] + Phosphate [flagellum]. Phosphate transport, periplasm, encoded by CRv4_Au5.s16.g6787.t1 or CRv4_Au5.s16.g6789.t1 or CRv4_Au5.s2.g8307.t1 or CRv4_Au5.s2.g9694.t1.
- Pyruvate [cytosol] <-> Pyruvate [flagellum]. pyruvate transport by free diffusion, flagellar, no gene assigned.